Cardiolipin Biosynthesis CL(14:1(11Z)/16:1(11Z)/18:1(9Z)/24:1(9Z)) (SMP0009272, PW010130)

Organism: Saccharomyces cerevisiae
Category: Metabolic

Description:
The biosynthesis of cardiolipin (CL) begins in the endoplasmic reticulum. Glycerone phosphate interacts with an NADPH resulting in the release of NADP and glycerol 3-phosphate. Glycerol 3-phosphate reacts with glycerol-3-phosphate O-acyltransferase resulting in the release of 1-acyl-sn-glycerol 3-phosphate (lysophosphatidic acid or LysoPA). The resulting compound reacts with an acyl-CoA via lysophosphatidate acyltransferase, resulting in the release of a phosphatidic acid (PA or 1,2-diacyl-sn-glycerol 3-phosphate). Phosphatidic acid is transported to the mitochondrial outer membrane. Once in, it gets transported into the mitochondrial inner membrane. The phosphatidic acid reacts with cytidine triphosphate through a phosphatidate cytidyltransferase resulting in the release of a CDP-diacylglycerol (CDP-DG). The resulting compound reacts with a glycerol 3-phosphate through a CDP-diacylglycerol-glycerol-3-phosphate 3-phosphatidyltransferase resulting in the release of cytidine monophosphate and phosphatidylglycerophosphate (PGP). PGP reacts with phosphatidylglycerophosphatase GEP4 resulting in the release of phosphatidylglycerol (PG). PG reacts with a CDP-DG through a cardiolipin synthase resulting in the release of CL and cytidine monophosphate. Cardiolipin remodelling begins with the removal of an acyl chain to form 1-monolysocardiolipin (1-MLCL) via the lipase Cld1p. This is followed by the enzyme Taz1p transferring an acyl chain from a phospholipid (e.g. phosphatidylcholine) to reform cardiolipin.

Reactions:
1. Hydrogen Ion + Glycerone phosphate + NADPH => NADP + Glycerol 3-phosphate
2. (2E)-Hexadecenoyl-CoA + Glycerol 3-phosphate => Coenzyme A + 1-palmitoylglycerol 3-phosphate; catalyst: Glycerol-3-phosphate O-acyltransferase (GPT2, SCT1)
3. Palmityl-CoA + 1-palmitoylglycerol 3-phosphate => Coenzyme A + PA(14:1(11Z)/16:1(11Z)); catalyst: oleoyl-CoA: lysophosphatidate acyltransferase (LOA1, ALE1, TGL4, SLC1, TGL5)
4. Transport: PA(14:1(11Z)/16:1(11Z)) [Endoplasmic Reticulum] => PA(14:1(11Z)/16:1(11Z)) [Mitochondrial Outer Membrane]; transporter: ERMES COMPLEX (MMM1, MDM12, MDM10, MDM34)
5. Transport: PA(14:1(11Z)/16:1(11Z)) [Mitochondrial Outer Membrane] => PA(14:1(11Z)/16:1(11Z)) [Inner Membrane]; transporter: Ups1/Mdm35p heterodimer (UPS1, MDM35)
6. Cytidine triphosphate + Hydrogen Ion + PA(14:1(11Z)/16:1(11Z)) => CDP-DG(14:1(11Z)/16:1(11Z)) + Pyrophosphate; catalyst: Phosphatidate cytidylyltransferase (CDS1, TAM41); EC 2.7.7.41
7. CDP-DG(14:1(11Z)/16:1(11Z)) + Glycerol 3-phosphate => Cytidine monophosphate + Hydrogen Ion + PGP(14:1(11Z)/16:1(11Z)); catalyst: CDP-diacylglycerol--glycerol-3-phosphate 3-phosphatidyltransferase (PGS1); EC 2.7.8.5
8. Water + PGP(14:1(11Z)/16:1(11Z)) => PG(14:1(11Z)/16:1(11Z)) + Phosphate; catalyst: Phosphatidylglycerophosphatase GEP4, mitochondrial (GEP4); EC 3.1.3.27
9. PG(14:1(11Z)/16:1(11Z)) + CDP-DG(18:1(9Z)/24:1(9Z)) => Cytidine monophosphate + Hydrogen Ion + CL(14:1(11Z)/16:1(11Z)/18:1(9Z)/24:1(9Z)); catalyst: Cardiolipin synthase (CMP-forming) (CRD1); EC 2.7.8.41
10. CL(14:1(11Z)/16:1(11Z)/18:1(9Z)/24:1(9Z)) => CL(14:1(11Z)/16:1(11Z)/18:1(9Z)/24:1(9Z)) (the change is not specified)
11. CL(14:1(11Z)/16:1(11Z)/18:1(9Z)/24:1(9Z)) => 1-MLCL(0:0/16:0/16:0/16:0); catalyst: lipase Cldp1 (CENPK1137D_3078)
12. 1-MLCL(0:0/16:0/16:0/16:0) => 2-MLCL(16:0/16:0/16:0/0:0)
13. 2-MLCL(16:0/16:0/16:0/0:0) => 2-MLCL(16:0/16:0/16:0/0:0) (the change is not specified)
14. 2-MLCL(16:0/16:0/16:0/0:0) => CL(14:1(11Z)/16:1(11Z)/18:1(9Z)/24:1(9Z)); catalyst: transacylase Taz1p (CENPK1137D_1833)

Proteins:
Glycerol-3-phosphate O-acyltransferase 2 (GPT2, P36148); Glycerol-3-phosphate O-acyltransferase 1 (SCT1, P32784); acyl-CoA:lyso-phospholipid acyltransferase (ALE1, Q08548); Probable 1-acyl-sn-glycerol-3-phosphate acyltransferase (SLC1, P33333); Lipase 4 (TGL4, P36165); Lysophosphatidic acid:oleoyl-CoA acyltransferase 1 (LOA1, Q06508); Lipase 5 (TGL5, Q12043); CDP-diacylglycerol--glycerol-3-phosphate 3-phosphatidyltransferase (PGS1, P25578); Phosphatidate cytidylyltransferase, mitochondrial (TAM41, P53230); Phosphatidylglycerophosphatase GEP4, mitochondrial (GEP4, P38812); Protein UPS1, mitochondrial (UPS1, Q05776); Mitochondrial distribution and morphology protein 34 (MDM34, P53083); Phosphatidate cytidylyltransferase (CDS1, P38221); Mitochondrial distribution and morphology protein 35 (MDM35, O60200); Maintenance of mitochondrial morphology protein 1 (MMM1, P41800); Mitochondrial distribution and morphology protein 10 (MDM10, P18409); Mitochondrial distribution and morphology protein 12 (MDM12, Q92328); Cardiolipin synthase (CMP-forming) (CRD1, Q07560); lipase Cldp1 (CENPK1137D_3078, N1P9W4); transacylase Taz1p (CENPK1137D_1833, N1NWI7)

Metabolites:
(2E)-Hexadecenoyl-CoA; 1-MLCL(0:0/16:0/16:0/16:0); 1-palmitoylglycerol 3-phosphate; 2-MLCL(16:0/16:0/16:0/0:0); CDP-DG(14:1(11Z)/16:1(11Z)); CDP-DG(18:1(9Z)/24:1(9Z)); CL(14:1(11Z)/16:1(11Z)/18:1(9Z)/24:1(9Z)); Coenzyme A; Cytidine monophosphate; Cytidine triphosphate; Glycerol 3-phosphate; Glycerone phosphate; Hydrogen Ion; NADP; NADPH; PA(14:1(11Z)/16:1(11Z)); PG(14:1(11Z)/16:1(11Z)); PGP(14:1(11Z)/16:1(11Z)); Palmityl-CoA; Phosphate; Pyrophosphate; Water